Path2Models BMID000000140409: Lysine biosynthesis
Organism: Shewanella oneidensis (strain MR-1)
16 reactions and 28 genes.
The model assigns no subsystems; reactions are grouped by the KEGG pathway of their KEGG reaction, so a group may be only a fragment of its pathway. Arrows are two-way because the pipeline did not curate directions.

1. ATP:L-aspartate 4-phosphotransferase (MNXR861_i), EC 2.7.2.4
   ATP + L-aspartate(1-) <=> 4-phosphonato-L-aspartic acid(2-) + ADP  (intracellular)
   Genes: SO_3415 or SO_3427 or SO_3986 or SO_4055 or MetaCyc_GK2N_7820_MONOMER or MetaCyc_GK2N_7801_MONOMER or MetaCyc_GK2N_8322_MONOMER or MetaCyc_GK2N_8383_MONOMER

2. L-Aspartate-4-semialdehyde:NADP+ oxidoreductase (phosphorylating) (MNXR832_i), EC 1.2.1.11
   H(+) + 4-phosphonato-L-aspartic acid(2-) + NADPH <=> L-aspartate 4-semialdehyde + NADP(+) + phosphate  (intracellular)
   Genes: SO_3070 or MetaCyc_GK2N_7459_MONOMER

3. L-Homoserine:NAD+ oxidoreductase (MNXR3044_i), EC 1.1.1.3
   H(+) + NADH(2-) + L-aspartate 4-semialdehyde <=> L-homoserine zwitterion + NAD(+)  (intracellular)
   Genes: SO_3415 or SO_4055

4. L-homoserine:NADP+ oxidoreductase (MNXR3045_i), EC 1.1.1.3
   H(+) + L-aspartate 4-semialdehyde + NADPH <=> L-homoserine zwitterion + NADP(+)  (intracellular)
   Genes: SO_3415 or SO_4055 or MetaCyc_GK2N_8383_MONOMER

5. 2,3,4,5-Tetrahydrodipicolinate:NADP+ oxidoreductase (MNXR1556_i), EC 1.3.1.26
   H(+) + NADPH + (S)-2,3-dihydrodipicolinate <=> (S)-2,3,4,5-tetrahydrodipicolinate(2-) + NADP(+)  (intracellular)
   Genes: SO_1140 or MetaCyc_GK2N_5673_MONOMER

6. 2,3,4,5-Tetrahydrodipicolinate:NAD+ oxidoreductase (MNXR15595_i), EC 1.3.1.26
   H(+) + NADH(2-) + (S)-2,3-dihydrodipicolinate <=> (S)-2,3,4,5-tetrahydrodipicolinate(2-) + NAD(+)  (intracellular)
   Genes: SO_1140

7. Succinyl-CoA:2,3,4,5-tetrahydropyridine-2,6-dicarboxylate N-succinyltransferase (MNXR5036_i), EC 2.3.1.117
   H2O + (S)-2,3,4,5-tetrahydrodipicolinate(2-) + succinyl-CoA(5-) <=> CoA + L-2-succinylamino-6-oxoheptanedioate(3-)  (intracellular)
   Genes: SO_1625

8. N-Succinyl-L-2,6-diaminoheptanedioate:2-oxoglutarate amino-transferase (MNXR32377_i), EC 2.6.1.17
   L-2-succinylamino-6-oxoheptanedioate(3-) + L-glutamate <=> N-(3-carboxylatopropionyl)-LL-2,6-diaminopimelate(2-) + 2-oxoglutarate  (intracellular)
   Genes: SO_0617 or MetaCyc_GK2N_5194_MONOMER

9. N-Succinyl-LL-2,6-diaminoheptanedioate amidohydrolase (MNXR4792_i), EC 3.5.1.18
   succinate(2-) + (2S,6S)-2,6-diaminopimelic acid dizwitterion <=> N-(3-carboxylatopropionyl)-LL-2,6-diaminopimelate(2-) + H2O  (intracellular)
   Genes: SO_2471 or MetaCyc_GK2N_6887_MONOMER

10. R04336 (MNXR15641_i), EC 3.5.99.-
   H(+) + H2O + (S)-2,3,4,5-tetrahydrodipicolinate(2-) <=> (S)-2-amino-6-oxopimelate  (intracellular)

11. L-aspartate-4-semialdehyde hydro-lyase [adding pyruvate and cyclizing; (2S,4S)-4-hydroxy-2,3,4,5-tetrahydrodipicolinate-forming] (MNXR61396_i), EC 4.3.3.-, 4.3.3.7
   pyruvate + L-aspartate 4-semialdehyde <=> H(+) + H2O + (4S)-4-hydroxy-2,3,4,5-tetrahydro-(2S)-dipicolinate  (intracellular)
   Genes: SO_1879 or MetaCyc_GK2N_6355_MONOMER

12. UDP-N-acetylmuramoyl-L-alanyl-D-glutamyl-meso-2,6-diaminoheptanedioate:D-alanyl-D-alanine ligase(ADP-forming) (MNXR5251_i), EC 6.3.2.10, 6.3.2.15
   H(+) + UDP-N-acetylmuramoyl-L-alanyl-D-glutamyl-6-carboxy-L-lysyl-D-alanyl-D-alanine + ADP + phosphate <=> UDP-N-acetylmuramoyl-L-alanyl-D-gamma-glutamyl-meso-2,6-diaminoheptanedioate(4-) + ATP + D-alanyl-D-alanine  (intracellular)
   Genes: SO_4223 or MetaCyc_GK2N_8534_MONOMER

13. UDP-N-acetylmuramoyl-L-alanyl-D-glutamate:(L)-meso-2,6-diaminoheptanedioate gamma-ligase (ADP-forming) (MNXR5186_i), EC 6.3.2.13
   H(+) + UDP-N-acetylmuramoyl-L-alanyl-D-gamma-glutamyl-meso-2,6-diaminoheptanedioate(4-) + ADP + phosphate <=> ATP + meso-2,6-diaminopimelic acid dizwitterion + UDP-N-acetylmuramoyl-L-alanyl-D-glutamate(4-)  (intracellular)
   Genes: SO_4224 or MetaCyc_GK2N_8535_MONOMER

14. LL-2,6-Diaminoheptanedioate 2-epimerase (MNXR1432_i), EC 5.1.1.7
   (2S,6S)-2,6-diaminopimelic acid dizwitterion <=> meso-2,6-diaminopimelic acid dizwitterion  (intracellular)
   Genes: SO_4308 or MetaCyc_GK2N_8618_MONOMER

15. meso-2,6-diaminoheptanedioate carboxy-lyase (L-lysine-forming) (MNXR1430_i), EC 4.1.1.20
   H(+) + meso-2,6-diaminopimelic acid dizwitterion <=> CO(2) + L-lysinium(1+)  (intracellular)
   Genes: SO_4309 or MetaCyc_GK2N_8619_MONOMER

16. 2-Hydroxybutane-1,2,4-tricarboxylate hydro-lyase (MNXR3441_i), EC 4.2.1.114, 4.2.1.36, 4.2.1.79
   H2O + but-1-ene-1,2,4-tricarboxylate <=> (2R)-homocitrate  (intracellular)
   Genes: SO_0343